# Cardiolipin Biosynthesis CL(15:0/15:0/16:0/24:1(11Z)) (PW011414)

Organism: Saccharomyces cerevisiae S288C
Source: YMDB

## Proteins
Probable 1-acyl-sn-glycerol-3-phosphate acyltransferase (SLC1, YDL052C, P33333); Glycerol-3-phosphate O-acyltransferase 1 (GPT1, YBL011W, P32784); Glycerol-3-phosphate O-acyltransferase 2 (GPT2, YKR067W, P36148); Lysophospholipid acyltransferase (ALE1, YOR175C, Q08548); CDP-diacylglycerol--glycerol-3-phosphate 3-phosphatidyltransferase (PGS1, YCL004W, P25578); Phosphatidate cytidylyltransferase (CDS1, YBR029C, P38221); Cardiolipin synthase (CRD1, YDL142C, Q07560); Lipase 5 (TGL5, YOR081C, Q12043); Lipase 4 (TGL4, YKR089C, P36165); Phosphatidylglycerophosphatase GEP4, mitochondrial (GEP4, YHR100C, P38812); Taz1p (N1NWI7); Cld1p (N1P9W4); Mitochondrial distribution and morphology protein 35 (MDM35, YKL053C-A, O60200); Mitochondrial distribution and morphology protein 10 (MDM10, YAL010C, P18409); Maintenance of mitochondrial morphology protein 1 (MMM1, YLL006W, P41800); Mitochondrial distribution and morphology protein 34 (MDM34, YGL219C, P53083); Phosphatidate cytidylyltransferase, mitochondrial (TAM41, YGR046W, P53230); Protein UPS1, mitochondrial (UPS1, YLR193C, Q05776); Lysophosphatidic acid:oleoyl-CoA acyltransferase 1 (LOA1, YPR139C, Q06508); Mitochondrial distribution and morphology protein 12 (MDM12, YOL009C, Q92328)

## Metabolites
Coenzyme A; Glycerol 3-phosphate; Pyrophosphate; LPA(16:0/0:0); Cytidine triphosphate; Palmityl-CoA; Dihydroxyacetone phosphate; Cytidine monophosphate; NADPH; NADP; hexadec-2-enoyl-CoA; palmitoyl-CoA; hydron; water; phosphate; PA(16:0/16:1(9Z)); CL(15:0/15:0/16:0/24:1(11Z)); 1-MLCL(0:0/15:0/15:0/16:0); 2-MLCL(15:0/15:0/16:0/0:0); CDP-DG(15:0/15:0); CDP-DG(16:0/24:1(11Z)); PA(15:0/15:0); PGP(15:0/15:0); PG(15:0/15:0); Glycerone phosphate

## Reactions of these enzymes among the pathway's metabolites
1. PA(15:0/15:0) + Hydrogen Ion + Cytidine triphosphate => Pyrophosphate + CDP-DG(15:0/15:0); enzyme: Phosphatidate cytidylyltransferase (CDS1), Phosphatidate cytidylyltransferase, mitochondrial (TAM41)
2. CDP-DG(15:0/15:0) + Glycerol 3-phosphate => PGP(15:0/15:0) + Hydrogen Ion + Cytidine monophosphate; enzyme: CDP-diacylglycerol--glycerol-3-phosphate 3-phosphatidyltransferase (PGS1)
3. PGP(15:0/15:0) + Water => Phosphate + PG(15:0/15:0); enzyme: Phosphatidylglycerophosphatase GEP4, mitochondrial (GEP4)
4. PG(15:0/15:0) + CDP-DG(16:0/24:1(11Z)) => Cytidine monophosphate + Hydrogen Ion + CL(15:0/15:0/16:0/24:1(11Z)); enzyme: Cardiolipin synthase (CRD1)
5. CL(15:0/15:0/16:0/24:1(11Z)) => 1-MLCL(0:0/15:0/15:0/16:0); enzyme: Cld1p (N1P9W4)
6. 2-MLCL(15:0/15:0/16:0/0:0) => CL(15:0/15:0/16:0/24:1(11Z)); enzyme: Taz1p (N1NWI7)